Latilactobacillus_curvatus_ELA204100_testmultiplegenomes (TheMEMOLab/SalmonMicrobialGenomeAtlas_SMGA): Exchange/demand reaction
Organism: Latilactobacillus curvatus
104 reactions and 107 genes.

reaction | equation | compartment | EC | gene rule | PMID
DM_atp_c_: Demand for ATP, Cytosolic | ATP + H2O => ADP + H+ + phosphate | cytosol | - | - | -
dreplication: DNA replication | => DNA replication | cytosol | - | Latilactobacillus_curvatus_ELA204100__testmultiplegenomes.RAST.CDS.345 or (Latilactobacillus_curvatus_ELA204100__testmultiplegenomes.RAST.CDS.1474 and Latilactobacillus_curvatus_ELA204100__testmultiplegenomes.RAST.CDS.871 and Latilactobacillus_curvatus_ELA204100__testmultiplegenomes.RAST.CDS.691 and Latilactobacillus_curvatus_ELA204100__testmultiplegenomes.RAST.CDS.700 and Latilactobacillus_curvatus_ELA204100__testmultiplegenomes.RAST.CDS.742 and Latilactobacillus_curvatus_ELA204100__testmultiplegenomes.RAST.CDS.658 and Latilactobacillus_curvatus_ELA204100__testmultiplegenomes.RAST.CDS.1481 and Latilactobacillus_curvatus_ELA204100__testmultiplegenomes.RAST.CDS.692 and Latilactobacillus_curvatus_ELA204100__testmultiplegenomes.RAST.CDS.681 and Latilactobacillus_curvatus_ELA204100__testmultiplegenomes.RAST.CDS.1479 and Latilactobacillus_curvatus_ELA204100__testmultiplegenomes.RAST.CDS.891 and Latilactobacillus_curvatus_ELA204100__testmultiplegenomes.RAST.CDS.1865 and Latilactobacillus_curvatus_ELA204100__testmultiplegenomes.RAST.CDS.1478 and Latilactobacillus_curvatus_ELA204100__testmultiplegenomes.RAST.CDS.1475 and Latilactobacillus_curvatus_ELA204100__testmultiplegenomes.RAST.CDS.1859 and Latilactobacillus_curvatus_ELA204100__testmultiplegenomes.RAST.CDS.194) or Latilactobacillus_curvatus_ELA204100__testmultiplegenomes.RAST.CDS.544 | -
pbiosynthesis: Protein biosynthesis | => Protein biosynthesis | cytosol | - | (Latilactobacillus_curvatus_ELA204100__testmultiplegenomes.RAST.CDS.1482 and Latilactobacillus_curvatus_ELA204100__testmultiplegenomes.RAST.CDS.1710 and Latilactobacillus_curvatus_ELA204100__testmultiplegenomes.RAST.CDS.503 and Latilactobacillus_curvatus_ELA204100__testmultiplegenomes.RAST.CDS.1709 and Latilactobacillus_curvatus_ELA204100__testmultiplegenomes.RAST.CDS.53 and Latilactobacillus_curvatus_ELA204100__testmultiplegenomes.RAST.CDS.1889 and Latilactobacillus_curvatus_ELA204100__testmultiplegenomes.RAST.CDS.705 and Latilactobacillus_curvatus_ELA204100__testmultiplegenomes.RAST.CDS.1679 and Latilactobacillus_curvatus_ELA204100__testmultiplegenomes.RAST.CDS.1714 and Latilactobacillus_curvatus_ELA204100__testmultiplegenomes.RAST.CDS.820 and Latilactobacillus_curvatus_ELA204100__testmultiplegenomes.RAST.CDS.1211 and Latilactobacillus_curvatus_ELA204100__testmultiplegenomes.RAST.CDS.1205 and Latilactobacillus_curvatus_ELA204100__testmultiplegenomes.RAST.CDS.1722 and Latilactobacillus_curvatus_ELA204100__testmultiplegenomes.RAST.CDS.856 and Latilactobacillus_curvatus_ELA204100__testmultiplegenomes.RAST.CDS.1921 and Latilactobacillus_curvatus_ELA204100__testmultiplegenomes.RAST.CDS.1695 and (Latilactobacillus_curvatus_ELA204100__testmultiplegenomes.RAST.CDS.258 or Latilactobacillus_curvatus_ELA204100__testmultiplegenomes.RAST.CDS.1844) and Latilactobacillus_curvatus_ELA204100__testmultiplegenomes.RAST.CDS.890 and Latilactobacillus_curvatus_ELA204100__testmultiplegenomes.RAST.CDS.1700 and Latilactobacillus_curvatus_ELA204100__testmultiplegenomes.RAST.CDS.883 and Latilactobacillus_curvatus_ELA204100__testmultiplegenomes.RAST.CDS.198 and (Latilactobacillus_curvatus_ELA204100__testmultiplegenomes.RAST.CDS.943 or Latilactobacillus_curvatus_ELA204100__testmultiplegenomes.RAST.CDS.219) and Latilactobacillus_curvatus_ELA204100__testmultiplegenomes.RAST.CDS.1473 and Latilactobacillus_curvatus_ELA204100__testmultiplegenomes.RAST.CDS.199 and Latilactobacillus_curvatus_ELA204100__testmultiplegenomes.RAST.CDS.1707 and Latilactobacillus_curvatus_ELA204100__testmultiplegenomes.RAST.CDS.741 and Latilactobacillus_curvatus_ELA204100__testmultiplegenomes.RAST.CDS.1236 and Latilactobacillus_curvatus_ELA204100__testmultiplegenomes.RAST.CDS.740 and Latilactobacillus_curvatus_ELA204100__testmultiplegenomes.RAST.CDS.1712 and Latilactobacillus_curvatus_ELA204100__testmultiplegenomes.RAST.CDS.1699 and Latilactobacillus_curvatus_ELA204100__testmultiplegenomes.RAST.CDS.1704 and Latilactobacillus_curvatus_ELA204100__testmultiplegenomes.RAST.CDS.1480 and Latilactobacillus_curvatus_ELA204100__testmultiplegenomes.RAST.CDS.1706 and Latilactobacillus_curvatus_ELA204100__testmultiplegenomes.RAST.CDS.55 and Latilactobacillus_curvatus_ELA204100__testmultiplegenomes.RAST.CDS.1726 and Latilactobacillus_curvatus_ELA204100__testmultiplegenomes.RAST.CDS.1732 and Latilactobacillus_curvatus_ELA204100__testmultiplegenomes.RAST.CDS.1723 and Latilactobacillus_curvatus_ELA204100__testmultiplegenomes.RAST.CDS.542 and Latilactobacillus_curvatus_ELA204100__testmultiplegenomes.RAST.CDS.541 and Latilactobacillus_curvatus_ELA204100__testmultiplegenomes.RAST.CDS.1708 and Latilactobacillus_curvatus_ELA204100__testmultiplegenomes.RAST.CDS.1724 and Latilactobacillus_curvatus_ELA204100__testmultiplegenomes.RAST.CDS.508 and Latilactobacillus_curvatus_ELA204100__testmultiplegenomes.RAST.CDS.1953 and Latilactobacillus_curvatus_ELA204100__testmultiplegenomes.RAST.CDS.1694 and Latilactobacillus_curvatus_ELA204100__testmultiplegenomes.RAST.CDS.1705 and Latilactobacillus_curvatus_ELA204100__testmultiplegenomes.RAST.CDS.335 and Latilactobacillus_curvatus_ELA204100__testmultiplegenomes.RAST.CDS.1717 and Latilactobacillus_curvatus_ELA204100__testmultiplegenomes.RAST.CDS.195 and Latilactobacillus_curvatus_ELA204100__testmultiplegenomes.RAST.CDS.525 and Latilactobacillus_curvatus_ELA204100__testmultiplegenomes.RAST.CDS.852 and Latilactobacillus_curvatus_ELA204100__testmultiplegenomes.RAST.CDS.1711 and Latilactobacillus_curvatus_ELA204100__testmultiplegenomes.RAST.CDS.1143 and Latilactobacillus_curvatus_ELA204100__testmultiplegenomes.RAST.CDS.176 and Latilactobacillus_curvatus_ELA204100__testmultiplegenomes.RAST.CDS.1853 and Latilactobacillus_curvatus_ELA204100__testmultiplegenomes.RAST.CDS.1702 and Latilactobacillus_curvatus_ELA204100__testmultiplegenomes.RAST.CDS.1715 and Latilactobacillus_curvatus_ELA204100__testmultiplegenomes.RAST.CDS.583 and Latilactobacillus_curvatus_ELA204100__testmultiplegenomes.RAST.CDS.1877 and Latilactobacillus_curvatus_ELA204100__testmultiplegenomes.RAST.CDS.218 and Latilactobacillus_curvatus_ELA204100__testmultiplegenomes.RAST.CDS.1701 and Latilactobacillus_curvatus_ELA204100__testmultiplegenomes.RAST.CDS.801 and Latilactobacillus_curvatus_ELA204100__testmultiplegenomes.RAST.CDS.1484 and Latilactobacillus_curvatus_ELA204100__testmultiplegenomes.RAST.CDS.907 and Latilactobacillus_curvatus_ELA204100__testmultiplegenomes.RAST.CDS.1703 and Latilactobacillus_curvatus_ELA204100__testmultiplegenomes.RAST.CDS.54 and Latilactobacillus_curvatus_ELA204100__testmultiplegenomes.RAST.CDS.534 and Latilactobacillus_curvatus_ELA204100__testmultiplegenomes.RAST.CDS.1716 and Latilactobacillus_curvatus_ELA204100__testmultiplegenomes.RAST.CDS.909 and Latilactobacillus_curvatus_ELA204100__testmultiplegenomes.RAST.CDS.1713 and Latilactobacillus_curvatus_ELA204100__testmultiplegenomes.RAST.CDS.1177 and Latilactobacillus_curvatus_ELA204100__testmultiplegenomes.RAST.CDS.1733 and Latilactobacillus_curvatus_ELA204100__testmultiplegenomes.RAST.CDS.160 and Latilactobacillus_curvatus_ELA204100__testmultiplegenomes.RAST.CDS.1849 and Latilactobacillus_curvatus_ELA204100__testmultiplegenomes.RAST.CDS.1718) or Latilactobacillus_curvatus_ELA204100__testmultiplegenomes.RAST.CDS.1948 or Latilactobacillus_curvatus_ELA204100__testmultiplegenomes.RAST.CDS.1848 or Latilactobacillus_curvatus_ELA204100__testmultiplegenomes.RAST.CDS.1854 | -
rtranscription: RNA transcription | => RNA transcription | cytosol | - | Latilactobacillus_curvatus_ELA204100__testmultiplegenomes.RAST.CDS.358 and (Latilactobacillus_curvatus_ELA204100__testmultiplegenomes.RAST.CDS.1692 or Latilactobacillus_curvatus_ELA204100__testmultiplegenomes.RAST.CDS.1691 or Latilactobacillus_curvatus_ELA204100__testmultiplegenomes.RAST.CDS.426) and Latilactobacillus_curvatus_ELA204100__testmultiplegenomes.RAST.CDS.1561 and Latilactobacillus_curvatus_ELA204100__testmultiplegenomes.RAST.CDS.1562 and Latilactobacillus_curvatus_ELA204100__testmultiplegenomes.RAST.CDS.545 and Latilactobacillus_curvatus_ELA204100__testmultiplegenomes.RAST.CDS.1472 and Latilactobacillus_curvatus_ELA204100__testmultiplegenomes.RAST.CDS.1725 and Latilactobacillus_curvatus_ELA204100__testmultiplegenomes.RAST.CDS.872 and (Latilactobacillus_curvatus_ELA204100__testmultiplegenomes.RAST.CDS.1691 or Latilactobacillus_curvatus_ELA204100__testmultiplegenomes.RAST.CDS.426 or Latilactobacillus_curvatus_ELA204100__testmultiplegenomes.RAST.CDS.1692) | -
Boundary reactions, cytosol, leaves the system: Hydroquinone; KDO(2)-lipid IV(A) with laurate.
Boundary reactions, extracellular space, both ways: 1,2-Diacyl-sn-glycerol (dioctadecanoyl, n-C18:0); 4-hydroxybenzoate; Acetate; Acetaldehyde; N-acetyl-D-glucosamine; S-Adenosyl-L-homocysteine; Allantoin; L-arabinose; Arbutin; L-arginine; Arsenobetaine; L-aspartate; Biotin; calcium(2+); Cadmium; cellobiose; Choline; Choline sulfate; chorismate; Citrate; Chloride; Carbon dioxide; Co2+; cytosine; crotonobetaine; Cu2+; L-cysteine; laurate; Ethanol; Fe3+; Folate; Formate; D-Fructose; D-Galactose; galactitol; D-Glucosamine; gamma-butyrobetaine; D-glucose; D-gluconate; L-glutamine; L-glutamate; Glycine; glycine betaine; Glycerol; Gly-Cys; proton; Water; Hg2+; L-histidine; L-isoleucine; potassium; D-lactate; Lactose; L-leucine; L-lysine; L-malate; Maltose; D-Mannose; D-Methionine; L-methionine; L-methionine-R-sulfoxide; L-Methionine Sulfoxide; magnesium; Mn2+; D-Mannitol; Sodium; Nicotinate; Ammonium; O2; Ornithine; Lead; L-phenylalanine; Protoheme; hydrogenphosphate; (R)-Pantothenate; L-proline; Putrescine; Pyridoxal; D-ribose; Riboflavin; Salicin; D-glucitol; Siroheme; sulfate; Spermidine; Succinate; Sucrose; Thiamin; L-threonine; Trehalose; L-tryptophan; tetradecanoate (n-C14:0); L-tyrosine; uracil; L-valine; Xanthine; Zinc.
Boundary reactions, cytosol, both ways: Produced biomass.